Selenoamino acid metabolism in an organism or community that the file does not name
Subsystem of SRR9220115.asm1 (Gibbons-Lab/2021_microbiome_course_data), a genome-scale metabolic model of an organism or community that the file does not name. It holds 4 reactions and 6 genes.
The model file names no subsystems; reactions are grouped by the subsystem or pathway that their identifiers have in BiGG, VMH, KEGG or MetaCyc, so a group may be only a fragment of its pathway.

reaction | equation | compartment | EC | gene rule | PMID
Selenate adenylyltransferase | ATP + H+ + Selenate -> Adenylylselenate + Diphosphate | cytosol | 2.7.7.4 | k141_34_96 or (k141_34_97 and k141_34_98) | -
Adenylyl-selenate kinase | Adenylylselenate + ATP -> 3'-Phosphoadenylylselenate + ADP + H+ | cytosol | 2.7.1.25 | k141_34_96 or (k141_34_97 and k141_34_98) | -
O3-Acetyl-L-serine acetate-lyase (adding hydrogen sulfide), cytosol | O-Acetyl-L-serine + Selenide -> Acetate + Selenocysteine | cytosol | 2.5.1.47 | k141_272_12 or k141_272_18 | -
Selenocysteine lyase (nadph) | NADPH + Selenocysteine -> L-Alanine + NADP+ + Selenide | cytosol | - | k141_243_16 | -

Genes: k141_272_12, k141_272_18, k141_34_96, k141_34_97, k141_34_98, k141_243_16